Cardiolipin Biosynthesis CL(8:0/11:0/i-13:0/17:0) (SMP0670925)

Organism: Rattus norvegicus
Category: Metabolite Pathway / Metabolic
Propagated by homology from SMP0228624

Summary
Cardiolipin (CL) is an important component of the inner mitochondrial membrane where it constitutes about 20% of the total lipid composition. It is essential for the optimal function of numerous enzymes that are involved in mitochondrial energy metabolism (Wikipedia). Cardiolipin biosynthesis occurs mainly in the mitochondria, but there also exists an alternative synthesis route for CDP-diacylglycerol that takes place in the endoplasmic reticulum. This second route may supplement this pathway. All membrane-localized enzymes are coloured dark green in the image. First, dihydroxyacetone phosphate (or glycerone phosphate) from glycolysis is used by the cytosolic enzyme glycerol-3-phosphate dehydrogenase [NAD(+)] to synthesize sn-glycerol 3-phosphate. Second, the mitochondrial outer membrane enzyme glycerol-3-phosphate acyltransferase esterifies an acyl-group to the sn-1 position of sn-glycerol 3-phosphate to form 1-acyl-sn-glycerol 3-phosphate (lysophosphatidic acid or LPA). Third, the enzyme 1-acyl-sn-glycerol-3-phosphate acyltransferase converts LPA into phosphatidic acid (PA or 1,2-diacyl-sn-glycerol 3-phosphate) by esterifying an acyl-group to the sn-2 position of the glycerol backbone. PA is then transferred to the inner mitochondrial membrane to continue cardiolipin synthesis. Fourth, magnesium-dependent phosphatidate cytidylyltransferase catalyzes the conversion of PA into CDP-diacylglycerol. Fifth, CDP-diacylglycerol--glycerol-3-phosphate 3-phosphatidyltransferase synthesizes phosphatidylglycerophosphate (PGP). Sixth, phosphatidylglycerophosphatase and protein-tyrosine phosphatase dephosphorylates PGP to form phosphatidylglycerol (PG). Last, cardiolipin synthase catalyzes the synthesis of cardiolipin by transferring a phosphatidyl group from a second CDP-diacylglycerol to PG. It requires a divalent metal cation cofactor.

References
PMID 15057822, PMID 22673903, PMID 15489334, PMID 15632090